Phosphonate and phosphinate metabolism - Bradyrhizobium brasilense 5G1B
KEGG pathway baut00440
Organism: Bradyrhizobium brasilense 5G1B (Prokaryotes > Bacteria > Alphaproteobacteria > Bradyrhizobium)
Derived from the reference map by orthology, which does not show that the pathway is active here.
Class: Metabolism > Metabolism of other amino acids

Reactions:
Phosphoenolpyruvate <=> 3-Phosphonopyruvate (R00661, EC 5.4.2.9). Catalysed by phosphoenolpyruvate phosphomutase: aepX (QA635_32650).
Phosphonoacetaldehyde => Phosphonoacetate. Phosphonoacetaldehyde + NAD+ + H2O <=> Phosphonoacetate + NADH + H+ (R04251, EC 1.2.1.-). Catalysed by phosphonoacetaldehyde dehydrogenase: phnY (QA635_19635).
Phosphonoacetate => Acetate. Phosphonoacetate + H2O <=> Acetate + Orthophosphate (R00318, EC 3.11.1.2). Catalysed by phosphonoacetate hydrolase: phnA (QA635_19630).
Methylphosphonate => alpha-D-Ribose 1-methylphosphonate 5-triphosphate. ATP + Methylphosphonate <=> alpha-D-Ribose 1-methylphosphonate 5-triphosphate + Adenine (R10185, EC 2.7.8.37). Catalysed by alpha-D-ribose 1-methylphosphonate 5-triphosphate synthase subunit PhnL: phnL (QA635_04235), phnL (QA635_30975); alpha-D-ribose 1-methylphosphonate 5-triphosphate synthase subunit PhnI: QA635_04250, QA635_30990; alpha-D-ribose 1-methylphosphonate 5-triphosphate synthase subunit PhnH: phnH (QA635_04255), phnH (QA635_30995); alpha-D-ribose 1-methylphosphonate 5-triphosphate synthase subunit PhnG: phnG (QA635_04260), phnG (QA635_31000).
alpha-D-Ribose 1-methylphosphonate 5-triphosphate => alpha-D-Ribose 1-methylphosphonate 5-phosphate. alpha-D-Ribose 1-methylphosphonate 5-triphosphate + H2O <=> alpha-D-Ribose 1-methylphosphonate 5-phosphate + Diphosphate (R10186, EC 3.6.1.63). Catalysed by alpha-D-ribose 1-methylphosphonate 5-triphosphate diphosphatase: QA635_04265, QA635_30970, QA635_31035.
alpha-D-Ribose 1-methylphosphonate 5-phosphate => Methane + alpha-D-Ribose 1,2-cyclic phosphate 5-phosphate. alpha-D-Ribose 1-methylphosphonate 5-phosphate + S-Adenosyl-L-methionine + Reduced acceptor <=> alpha-D-Ribose 1,2-cyclic phosphate 5-phosphate + Methane + L-Methionine + 5'-Deoxyadenosine + Acceptor (R10204, EC 4.7.1.1). Catalysed by alpha-D-ribose 1-methylphosphonate 5-phosphate C-P lyase: QA635_04245, QA635_30985.
alpha-D-Ribose 1,2-cyclic phosphate 5-phosphate => D-Ribose 1,5-bisphosphate. alpha-D-Ribose 1,2-cyclic phosphate 5-phosphate + H2O <=> D-Ribose 1,5-bisphosphate (R10205, EC 3.1.4.55). Catalysed by phosphoribosyl 1,2-cyclic phosphate phosphodiesterase: QA635_22050.
3-Phosphonopyruvate => Pyruvate. 3-Phosphonopyruvate + H2O <=> Pyruvate + Orthophosphate (R08200, EC 3.11.1.3). Catalysed by phosphonopyruvate hydrolase: QA635_32865.
